Pathway: ABC transporters - Marinomonas sp. THO17
KEGG pathway math02010
Organism: Marinomonas sp. THO17 (Prokaryotes > Bacteria > other Gammaproteobacteria > Marinomonas)
Genes are placed on KEGG's reference pathway by orthology. The organism may not use every step.
Only part of this genome's gene assignments is listed here.
Class: Environmental Information Processing > Membrane transport

[Interactions and regulation (reference wiring, genes placed by orthology)]
  Sulfate/Thiosulfate is linked to the complex of cysT + cysP (relation type not given).
  Orthophosphate is linked to the complex of pstA + pstS (relation type not given).
  Taurine is linked to tauA (relation type not given).
  Spermidine/Putrescine is linked to potC (relation type not given).
  Thiamine is linked to thiQ (relation type not given).
  Fe3+ is linked to THO17_11450 [afuA] (relation type not given).
  Molybdate is linked to the complex of modF + modA (relation type not given).
  Putrescine is linked to THO17_13460 [potF] (relation type not given).
  Lipopolysaccharide is linked to the complex of lptB + lptG + lptF (relation type not given).
  Heme is linked to the complex of ccmA + ccmB (relation type not given).
  Maltose/Maltodextrin is linked to ugpC_2 group (ugpC_2, ugpC_7, ugpC_3, ugpC_4) (relation type not given).
  Betaine/Choline/L-Proline is linked to the complex of choW + THO17_31150 [proX] (relation type not given).
  Galactose oligosaccharide/Cyclomaltodextrin/Maltodextrin is linked to ugpC_2 group (relation type not given).
  L-Valine/L-Leucine/L-Isoleucine is linked to THO17_34560 [livF] (relation type not given).
  Melibiose/Raffinose/Isomaltotriose is linked to ugpC_3/ugpC_4 (relation type not given).
  Mannitol/D-Sorbitol is linked to ugpC_2 group (relation type not given).
  Urea is linked to the complex of urtE + urtD + urtC + urtB + urtA (relation type not given).
  Sucrose/Maltose/alpha,alpha-Trehalose is linked to ugpC_5/ugpC_3/ugpC_4 (relation type not given).
  Pectate/D-Galacturonate is linked to ugpC_6 (relation type not given).
  Oligopeptide is linked to the complex of oppF + oppC + oppB + THO17_23440 [oppA] (relation type not given).
  Dipeptide/Heme/5-Aminolevulinate is linked to the complex of dppF + dppD + dppC (relation type not given).
  alpha,alpha-Trehalose/Maltose is linked to ugpC_2/ugpC_7 (relation type not given).
  Cellobiose is linked to ugpC_3/ugpC_4 (relation type not given).
  alpha-1,5-L-Arabinobiose/alpha-1,5-L-Arabinotriose/alpha-1,5-L-Arabinotetraose is linked to ugpC_3/ugpC_4 (relation type not given).
  Chitobiose is linked to ugpC_3/ugpC_4 (relation type not given).
  Phospholipid is linked to the complex of mlaF + mlaE + mlaD (relation type not given).
  Coelichelin/Fe-enterobactin is linked to THO17_34110 [fepC] (relation type not given).
  Fe(III)hydroxamate is linked to THO17_29510 [fhuC] (relation type not given).
  D-Glucose/D-Mannose is linked to ugpC_3/ugpC_4 (relation type not given).
  Adenosine/Inosine/Uridine is linked to the complex of THO17_27670 [bmpA] + THO17_01430 [nupC]/THO17_27700 [nupC] + THO17_27690 [nupB] (relation type not given).
  Zinc cation is linked to the complex of znuC + znuB (relation type not given).
  D-Xylose is linked to the complex of gguB_1 + xylF (relation type not given).
  D-Fructose is linked to THO17_16090 [frcA] (relation type not given).
  D-Rhamnose is linked to rhaS (relation type not given).
  sn-Glycerol 3-phosphate is linked to the complex of ugpE + ugpB (relation type not given).
  Glycerol is linked to THO17_20640 [glpT] (relation type not given).

[Genes]
  THO17_34560: ABC transporter ATP-binding protein [K01996]
  choW (THO17_15470): choline ABC transporter permease subunit [K02001]
  THO17_31150: ABC transporter substrate-binding protein [K02002]
  THO17_11450: putative 2-aminoethylphosphonate ABC transporter substrate-binding protein [K02012]
  modA (THO17_31580): molybdate transport system substrate-binding protein [K02020]
  pstA (THO17_23330): phosphate transport system permease protein [K02038]
  pstS (THO17_23310): phosphate transport system substrate-binding protein [K02040]
  cysT (THO17_19750): sulfate/thiosulfate transport system permease protein [K02046]
  cysP (THO17_19740): sulfate/thiosulfate transport system substrate-binding protein [K02048]
  thiQ (THO17_15070): thiamine transport system ATP-binding protein [K02062; EC 7.6.2.15]
  mlaF (THO17_01710): phospholipid/cholesterol/gamma-HCH transport system ATP-binding protein [K02065]
  mlaE (THO17_01720): phospholipid/cholesterol/gamma-HCH transport system permease protein [K02066]
  mlaD (THO17_01730): phospholipid/cholesterol/gamma-HCH transport system substrate-binding protein [K02067]
  ccmA (THO17_14520): heme exporter protein A [K02193; EC 7.6.2.5]
  ccmB (THO17_14510): heme exporter protein B [K02194]
  modF (THO17_28330): molybdate transport system ATP-binding protein [K05776]
  ugpB (THO17_27440): sn-glycerol 3-phosphate transport system substrate-binding protein [K05813]
  ugpE (THO17_27460): sn-glycerol 3-phosphate transport system permease protein [K05815]
  THO17_28530: multidrug ABC transporter permease/ATP-binding protein [K06159]
  lptB (THO17_01670): lipopolysaccharide export system ATP-binding protein [K06861; EC 7.5.2.5]
  lptF (THO17_19880): lipopolysaccharide export system permease protein [K07091]
  THO17_27670: BMP family ABC transporter substrate-binding protein [K07335]
  ftsX (THO17_24080): cell division transport system permease protein [K09811]
  ftsE (THO17_24070): cell division transport system ATP-binding protein [K09812]
  znuB (THO17_21510): zinc transport system permease protein [K09816]
  znuC (THO17_21520): zinc transport system ATP-binding protein [K09817; EC 7.2.2.20]
  ugpC_2 (THO17_13940): multiple sugar transport system ATP-binding protein [K10111; EC 7.5.2.-]
  ugpC_7 (THO17_30740): multiple sugar transport system ATP-binding protein [K10111; EC 7.5.2.-]
  ugpC_3 (THO17_22030): multiple sugar transport system ATP-binding protein [K10112; EC 7.5.2.-]
  ugpC_4 (THO17_23810): multiple sugar transport system ATP-binding protein [K10112; EC 7.5.2.-]
  ugpC_6 (THO17_29090): oligogalacturonide transport system ATP-binding protein [K10195]
  ugpC_5 (THO17_23910): alpha-glucoside transport system ATP-binding protein [K10235]
  xylF (THO17_01230): D-xylose transport system substrate-binding protein [K10543]
  gguB_1 (THO17_01250): D-xylose transport system permease protein [K10544]
  chvE (THO17_25510): putative multiple sugar transport system substrate-binding protein [K10546]
  gguB_2 (THO17_25530): putative multiple sugar transport system permease protein [K10547]
  gguA (THO17_25520): putative multiple sugar transport system ATP-binding protein [K10548; EC 7.5.2.-]
  THO17_16090: ATP-binding cassette domain-containing protein [K10554]
  rhaS (THO17_18230): rhamnose transport system substrate-binding protein [K10559]
  oppF (THO17_23400): oligopeptide transport system ATP-binding protein [K10823]
  THO17_29510: ATP-binding cassette domain-containing protein [K10829; EC 7.2.2.16]
  potC (THO17_24290): spermidine/putrescine transport system permease protein [K11070]
  THO17_13460: polyamine ABC transporter substrate-binding protein [K11073]
  msbA (THO17_15110): lipid A export permease/ATP-binding protein MsbA [K11085; EC 7.5.2.6]
  lptG (THO17_19890): lipopolysaccharide export system permease protein [K11720]
  urtA (THO17_26230): urea transport system substrate-binding protein [K11959]
  urtB (THO17_26240): urea transport system permease protein [K11960]
  urtC (THO17_26250): urea transport system permease protein [K11961]
  urtD (THO17_26260): urea transport system ATP-binding protein [K11962]
  urtE (THO17_26270): urea transport system ATP-binding protein [K11963]
  dppC (THO17_22190): dipeptide transport system permease protein [K12370]
  dppD (THO17_22200): dipeptide transport system ATP-binding protein [K12371]
  dppF (THO17_22210): dipeptide transport system ATP-binding protein [K12372]
  tauA (THO17_01180): taurine transport system substrate-binding protein [K15551]
  THO17_23440: ABC transporter substrate-binding protein [K15580]
  oppB (THO17_23430): oligopeptide transport system permease protein [K15581]
  oppC (THO17_23420): oligopeptide transport system permease protein [K15582]
  cydC (THO17_34790): ATP-binding cassette, subfamily C, bacterial CydC [K16012]
  cydD (THO17_34780): ATP-binding cassette, subfamily C, bacterial CydD [K16013]
  THO17_20640: ABC transporter ATP-binding protein [K17325]
  THO17_34110: ABC transporter ATP-binding protein [K23188; EC 7.2.2.17, 7.2.2.-]
  THO17_27690: ABC transporter permease [K23535]
  THO17_01430: ABC transporter permease [K23536]
  THO17_27700: ABC transporter permease [K23536]
